One subsystem of Oxford Tomato Core Model (cropsinsilico/ODE_FBA_Photosynthesis2021), a genome-scale metabolic model of an organism or community that the file does not name: 3 reactions.

- 2-KETOGLUTARATE + L-ALPHA-ALANINE ⇌ L-Glutamate + Pyruvate in the mitochondrion. ALANINE-AMINOTRANSFERASE-RXN:Alanine aminotransferase (EC 2.6.1.2), no gene assigned.
- 2-KETOGLUTARATE + L-ALPHA-ALANINE ⇌ Pyruvate + L-Glutamate in the peroxisome. ALANINE-AMINOTRANSFERASE-RXN:Alanine aminotransferase (EC 2.6.1.2), no gene assigned.
- L-ALPHA-ALANINE + 2-KETOGLUTARATE ⇌ L-Glutamate + Pyruvate in the cytoplasm. ALANINE-AMINOTRANSFERASE-RXN:Alanine aminotransferase (EC 2.6.1.2), no gene assigned.

Subsystem: alanine biosynthesis II